One subsystem of blankName (saracardoso/Metabolic_Models), a genome-scale metabolic model of Homo sapiens: 6 reactions and 7 genes.

1. Lecithin Retinol Acyltransferase
   PC-LD pool + retinol => 2-lysolecithin pool + retinyl-ester  (cytosol)
   Genes: LRAT
   Evidence: PMID 14596594, 1503811, 15474300 Closed in the default model.

2. Lecithin Retinol Acyltransferase (11-Cis), EC 1.14.14.1
   11-cis-retinol + PC-LD pool => 2-lysolecithin pool + retinyl-ester  (cytosol)
   Evidence: PMID 1503811

3. Lecithin Retinol Acyltransferase (9-Cis), EC 5.4.99.7
   9-cis-retinol + PC-LD pool => 2-lysolecithin pool + Fatty Acid 9-Cis-Retinol  (cytosol)
   Evidence: PMID 1503811 Closed in the default model.

4. Retinol Dehydrogenase (9-Cis, NADPH), EC 1.1.1.105
   9-cis-retinol + NADP+ => 9-cis-retinal + H+ + NADPH  (cytosol)
   Genes: RDH11 or RDH8 or RDH12 or RDH13 or SDR16C5 or RDH14
   Evidence: PMID 12226107, 12372410, 12435598, 1503811, 15258582, 15322982 Closed in the default model.

5. RE1906C, EC 2.5.1.18
   9-cis-retinal + H+ + NADPH + O2 => 4-OH-retinal + H2O + NADP+  (cytosol)
   Evidence: PMID 9647871 Closed in the default model.

6. RE1905C, EC 2.5.1.18
   11-cis-retinal + H+ + NADPH + O2 => 4-OH-9-cis-retinal + H2O + NADP+  (cytosol)
   Evidence: PMID 9647871 Closed in the default model.

Genes: LRAT, RDH11, RDH8, RDH12, RDH13, SDR16C5, RDH14

Subsystem: Vitamin A metabolism